E. coli iJR904 (bioasp/meneco-pp): Transport, Outer Membrane Porin
Organism: an organism or community that the file does not name
161 reactions.
The model file names no subsystems; reactions are grouped by the subsystem or pathway that their identifiers have in BiGG, VMH, KEGG or MetaCyc, so a group may be only a fragment of its pathway.

reaction | equation | compartment | EC | gene rule | PMID
(R)-Propane-1,2-diol transport via diffusion (extracellular to periplasm) | (R)-Propane-1,2-diol [extraorganism] <=> (R)-Propane-1,2-diol [periplasm] | several | - | - | -
23cCMP transport via diffusion (extracellular to periplasm) | 2',3'-Cyclic CMP [extraorganism] <=> 2',3'-Cyclic CMP [periplasm] | several | - | - | -
23cGMP transport via diffusion (extracellular to periplasm) | 2',3'-Cyclic GMP [extraorganism] <=> 2',3'-Cyclic GMP [periplasm] | several | - | - | -
23cUMP transport via diffusion (extracellular to periplasm) | 2',3'-Cyclic UMP [extraorganism] <=> 2',3'-Cyclic UMP [periplasm] | several | - | - | -
2,3-diaminopropionate transport via diffusion | 2,3-diaminopropionate [extraorganism] <=> 2,3-diaminopropionate [periplasm] | several | - | - | -
3AMP transport via diffusion (extracellular to periplasm) | 3 AMP C10H12N5O7P [extraorganism] <=> 3 AMP C10H12N5O7P [periplasm] | several | - | - | -
3CMP transport via diffusion (extracellular to periplasm) | 3 CMP C9H12N3O8P [extraorganism] <=> 3 CMP C9H12N3O8P [periplasm] | several | - | - | -
3GMP transport via diffusion (extracellular to periplasm) | Guanosine 3 phosphate C10H12N5O8P [extraorganism] <=> Guanosine 3 phosphate C10H12N5O8P [periplasm] | several | - | - | -
4-hydroxyphenylacetaldehyde transport via diffusion (extracellular to periplasm) | 4-Hydroxyphenylacetaldehyde [extraorganism] <=> 4-Hydroxyphenylacetaldehyde [periplasm] | several | - | - | -
5-Dehydro-D-gluconate transport via diffusion (extracellular to periplasm) | 5-Dehydro-D-gluconate [extraorganism] <=> 5-Dehydro-D-gluconate [periplasm] | several | - | - | -
Acetoacetate transport via diffusion (extracellular to periplasm) | Acetoacetate [extraorganism] <=> Acetoacetate [periplasm] | several | - | - | -
Acetaldehyde transport via diffusion (extracellular to periplasm) | Acetaldehyde [extraorganism] <=> Acetaldehyde [periplasm] | several | - | - | -
N-acetyl-D-galactosamine 1-phosphate transport via diffusion (extracellular to periplasm) | N-Acetyl-D-galactosamine 1-phosphate [extraorganism] <=> N-Acetyl-D-galactosamine 1-phosphate [periplasm] | several | - | - | -
N-acetyl-D-glucosamine 1-phosphate transport via diffusion (extracellular to periplasm) | N-Acetyl-D-glucosamine 1-phosphate [extraorganism] <=> N-Acetyl-D-glucosamine 1-phosphate [periplasm] | several | - | - | -
N-Acetyl-D-glucosamine transport via diffusion (extracellular to periplasm) | N-Acetyl-D-glucosamine [extraorganism] <=> N-Acetyl-D-glucosamine [periplasm] | several | - | - | -
N-acetyl-D-mannosamine transport via diffusion (extracellular to periplasm) | N-Acetyl-D-mannosamine [extraorganism] <=> N-Acetyl-D-mannosamine [periplasm] | several | - | - | -
N-acetylmuramate transport via diffusion (extracellular to periplasm) | N-Acetylmuramate [extraorganism] => N-Acetylmuramate [periplasm] | several | - | - | -
O-Acetyl-L-serine transport via diffusion (extracellular to periplasm) | O-Acetyl-L-serine [extraorganism] <=> O-Acetyl-L-serine [periplasm] | several | - | - | -
Acetate transport via diffusion (extracellular to periplasm) | Acetate [extraorganism] <=> Acetate [periplasm] | several | - | - | -
Adenine transport via diffusion (extracellular to periplasm) | Adenine [extraorganism] <=> Adenine [periplasm] | several | - | - | -
Agmatine transport via diffusion (extracellular to periplasm) | Agmatine [extraorganism] <=> Agmatine [periplasm] | several | - | - | -
Alpha-ketoglutarate transport via diffusion (extracellular to periplasm) | 2-Oxoglutarate [extraorganism] <=> 2-Oxoglutarate [periplasm] | several | - | - | -
D-alanyl-D-alanine (DalaDala) transport via diffusion (extracellular to periplasm) | D-Alanyl-D-alanine [extraorganism] <=> D-Alanyl-D-alanine [periplasm] | several | - | - | -
Allantoin transport via diffusion (extracellular to periplasm) | Allantoin [extraorganism] <=> Allantoin [periplasm] | several | - | - | -
Allose transport via diffusion (extracellular to periplasm) | all-D [extraorganism] <=> all-D [periplasm] | several | - | - | -
AMP transport via diffusion (extracellular to periplasm) | AMP C10H12N5O7P [extraorganism] <=> AMP C10H12N5O7P [periplasm] | several | - | - | -
L-ascorbate transport via diffusion (extracellular to periplasm) | ascb-L [extraorganism] <=> ascb-L [periplasm] | several | - | - | -
L-asparagine transport via diffusion (extracellular to periplasm) | asn-L [extraorganism] <=> asn-L [periplasm] | several | - | - | -
Arsenite transport via diffusion (extracellular to periplasm) | Arsenite [extraorganism] <=> Arsenite [periplasm] | several | - | - | -
Beta-alanine transport via diffusion (extracellular to periplasm) | ala-B [extraorganism] <=> ala-B [periplasm] | several | - | - | -
Calcium (Ca+2) transport via diffusion (extracellular to periplasm) | Calcium [extraorganism] <=> Calcium [periplasm] | several | 3.6.3.8 | - | -
Cadmium (Cd+2) transport via diffusion (extracellular to periplasm) | Cadmium [extraorganism] <=> Cadmium [periplasm] | several | - | - | -
Citrate transport via diffusion (extracellular to periplasm) | Citrate [extraorganism] <=> Citrate [periplasm] | several | - | - | -
CMP transport via diffusion (extracellular to periplasm) | CMP C9H12N3O8P [extraorganism] <=> CMP C9H12N3O8P [periplasm] | several | - | - | -
CO2 transport via diffusion (extracellular to periplasm) | CO2 [extraorganism] <=> CO2 [periplasm] | several | - | - | -
Cobalt (Co+2) transport via diffusion (extracellular to periplasm) | Co2+ [extraorganism] <=> Co2+ [periplasm] | several | - | - | -
L-carnitine transport via diffusion (extracellular to periplasm) | L-Carnitine [extraorganism] <=> L-Carnitine [periplasm] | several | - | - | -
Cytosine transport via diffusion (extracellular to periplasm) | Cytosine [extraorganism] <=> Cytosine [periplasm] | several | - | - | -
Copper (Cu+1) transport via diffusion (extracellular to periplasm) | Cu+ [extraorganism] <=> Cu+ [periplasm] | several | - | - | -
D-cysteine transport via diffusion (extracellular to periplasm) | cys-D [extraorganism] <=> cys-D [periplasm] | several | - | - | -
L-cysteine transport via diffusion (extracellular to periplasm) | cys-L [extraorganism] <=> cys-L [periplasm] | several | - | - | -
Cytidine transport via diffusion (extracellular to periplasm) | Cytidine [extraorganism] <=> Cytidine [periplasm] | several | - | - | -
D-Alanine transport via diffusion (extracellular to periplasm) | ala-D [extraorganism] <=> ala-D [periplasm] | several | - | - | -
DAMP transport via diffusion (extracellular to periplasm) | DAMP C10H12N5O6P [extraorganism] <=> DAMP C10H12N5O6P [periplasm] | several | - | - | -
DCMP transport via diffusion (extracellular to periplasm) | DCMP C9H12N3O7P [extraorganism] <=> DCMP C9H12N3O7P [periplasm] | several | - | - | -
2-dehydro-3-deoxy-D-gluconate transport via diffusion (extracellular to periplasm) | 2-Dehydro-3-deoxy-D-gluconate [extraorganism] <=> 2-Dehydro-3-deoxy-D-gluconate [periplasm] | several | - | - | -
DGMP transport via diffusion (extracellular to periplasm) | DGMP C10H12N5O7P [extraorganism] <=> DGMP C10H12N5O7P [periplasm] | several | - | - | -
Deoxyguanosine transport via diffusion (extracellular to periplasm) | Deoxyguanosine [extraorganism] <=> Deoxyguanosine [periplasm] | several | - | - | -
Dihydroxyacetone transport via diffusion (extracellular to periplasm) | Dihydroxyacetone [extraorganism] <=> Dihydroxyacetone [periplasm] | several | - | - | -
DIMP transport via diffusion (extracellular to periplasm) | DIMP C10H12N4O7P [extraorganism] <=> DIMP C10H12N4O7P [periplasm] | several | - | - | -
Deoxyinosine transport via diffusion (extracellular to periplasm) | Deoxyinosine [extraorganism] <=> Deoxyinosine [periplasm] | several | - | - | -
Dimethyl sulfide transport via diffusion (extracellular to periplasm) | Dimethyl sulfide [extraorganism] <=> Dimethyl sulfide [periplasm] | several | - | - | -
Dopamine transport via diffusion (extracellular to periplasm) | Dopamine [extraorganism] <=> Dopamine [periplasm] | several | - | - | -
Ethanolamine transport via diffusion (extracellular) | Ethanolamine [extraorganism] <=> Ethanolamine [periplasm] | several | - | - | -
Ethanesulfonate transport via diffusion (extracellular to periplasm) | Ethanesulfonate [extraorganism] <=> Ethanesulfonate [periplasm] | several | - | - | -
Ethanol transport via diffusion (extracellular to periplasm) | Ethanol [extraorganism] <=> Ethanol [periplasm] | several | - | - | -
Formaldehyde transport via diffusion (extracellular to periplasm) | Formaldehyde [extraorganism] <=> Formaldehyde [periplasm] | several | - | - | -
Iron (II) transport via diffusion (extracellular to periplasm) | Fe2+ [extraorganism] <=> Fe2+ [periplasm] | several | - | - | -
Formate transport via diffusion (extracellular to periplasm) | Formate [extraorganism] <=> Formate [periplasm] | several | - | - | -
D-fructuronate transport via diffusion (extracellular) | D-Fructuronate [extraorganism] <=> D-Fructuronate [periplasm] | several | - | - | -
D-fructose transport via diffusion (extracellular to periplasm) | D-Fructose [extraorganism] <=> D-Fructose [periplasm] | several | - | - | -
L-fucose transport via diffusion (extracellular to periplasm) | fuc-L [extraorganism] <=> fuc-L [periplasm] | several | - | - | -
D-glucose 1-phosphate transport via diffusion | D-Glucose 1-phosphate [extraorganism] <=> D-Glucose 1-phosphate [periplasm] | several | - | - | -
Glycero-3-phosphocholine transport via diffusion (extracellular to periplasm) | Sn-Glycero-3-phosphocholine [extraorganism] <=> Sn-Glycero-3-phosphocholine [periplasm] | several | - | - | -
Glycerophoglycerol transport via diffusion (extracellular to periplasm) | Glycerophosphoglycerol [extraorganism] <=> Glycerophosphoglycerol [periplasm] | several | - | - | -
Glycerophosphserine transport via diffusion (extracellular to periplasm) | Glycerophosphoserine [extraorganism] <=> Glycerophosphoserine [periplasm] | several | - | - | -
D-galactose 1-phosphate transport via diffusion (extracellular to periplasm) | Alpha-D-Galactose 1-phosphate [extraorganism] <=> Alpha-D-Galactose 1-phosphate [periplasm] | several | - | - | -
L-galactonate transport via diffusion (extracellular to periplasm) | galctn-L [extraorganism] <=> galctn-L [periplasm] | several | - | - | -
D-galactonate transport via diffusion (extracellular to periplasm) | galctn-D [extraorganism] <=> galctn-D [periplasm] | several | - | - | -
D-galactarte transport via diffusion (extracellular to periplasm) | galct-D [extraorganism] <=> galct-D [periplasm] | several | - | - | -
Galactitol transport via diffusion (extracellular to periplasm) | Galactitol [extraorganism] <=> Galactitol [periplasm] | several | - | - | -
D-galactose transport via diffusion (extracellular to periplasm) | D-Galactose [extraorganism] <=> D-Galactose [periplasm] | several | - | - | -
D-glucosamine transport via diffusion (extracellular to periplasm) | D-Glucosamine [extraorganism] <=> D-Glucosamine [periplasm] | several | - | - | -
GDP transport via diffusion (extracellular to periplasm) | GDP C10H12N5O11P2 [extraorganism] <=> GDP C10H12N5O11P2 [periplasm] | several | - | - | -
D-gluconate transport via diffusion (extracellular to periplasm) | D-Gluconate [extraorganism] <=> D-Gluconate [periplasm] | several | - | - | -
D-glucarate transport via diffusion (extracellular to periplasm) | D-Glucarate [extraorganism] <=> D-Glucarate [periplasm] | several | - | - | -
D-glucuronat transport via diffusion (extracellular to periplasm) | D-Glucuronate [extraorganism] <=> D-Glucuronate [periplasm] | several | - | - | -
L-glutamine transport via diffusion (extracellular to periplasm) | gln-L [extraorganism] <=> gln-L [periplasm] | several | - | - | -
L-glutamate transport via diffusion (extracellular to periplasm) | glu-L [extraorganism] <=> glu-L [periplasm] | several | - | - | -
Glycine betaine transport via diffusion (extracellular to periplasm) | Glycine betaine [extraorganism] <=> Glycine betaine [periplasm] | several | - | - | -
Glycerol-3-phosphate transport via diffusion (extracellular to periplasm) | Glycerol 3-phosphate [extraorganism] <=> Glycerol 3-phosphate [periplasm] | several | - | - | -
D-glycerate transport via diffusion (extracellular to periplasm) | (R)-Glycerate [extraorganism] <=> (R)-Glycerate [periplasm] | several | - | - | -
Glycolate transport via diffusion (extracellular to periplasm) | Glycolate C2H3O3 [extraorganism] <=> Glycolate C2H3O3 [periplasm] | several | - | - | -
Glycerol transport via diffusion (extracellular to periplasm) | Glycerol [extraorganism] <=> Glycerol [periplasm] | several | - | - | -
Glycine transport via diffusion (extracellular to periplasm) | Glycine [extraorganism] <=> Glycine [periplasm] | several | - | - | -
Guanosine transport via diffusion (extracellular to periplasm) | Guanosine [extraorganism] <=> Guanosine [periplasm] | several | - | - | -
Glutathione transport via diffusion (extracellular to periplasm) | Reduced glutathione [extraorganism] <=> Reduced glutathione [periplasm] | several | - | - | -
GTP transport via diffusion (extracellular to periplasm) | GTP C10H12N5O14P3 [extraorganism] <=> GTP C10H12N5O14P3 [periplasm] | several | - | - | -
Hydrogen peroxide transport via diffusion (external) | Hydrogen peroxide [extraorganism] <=> Hydrogen peroxide [periplasm] | several | - | - | -
H2O transport via diffusion (extracellular to periplasm) | H2O [extraorganism] <=> H2O [periplasm] | several | - | - | -
H2s transport via diffusion (extracellular to periplasm) | Hydrogen sulfide [extraorganism] <=> Hydrogen sulfide [periplasm] | several | - | - | -
Hydrogen transport via diffusion (extracellular to periplasm) | Hydrogen [extraorganism] <=> Hydrogen [periplasm] | several | - | - | -
3-hydroxycinnamic acid transport via diffusion (extracellular to periplasm) | 3-hydroxycinnamic acid [extraorganism] <=> 3-hydroxycinnamic acid [periplasm] | several | - | - | -
Mercury (Hg+2) transport via diffusion (extracellular to periplasm) | Mercury charged 2 Hg [extraorganism] <=> Mercury charged 2 Hg [periplasm] | several | - | - | -
L-homoserine transport via diffusion (extracellular to periplasm) | hom-L [extraorganism] <=> hom-L [periplasm] | several | - | - | -
3-(3-hydroxyphenyl)propionate transport via diffusion (extracellular to periplasm) | 3-(3-hydroxy-phenyl)propionate [extraorganism] <=> 3-(3-hydroxy-phenyl)propionate [periplasm] | several | - | - | -
Hypoxanthine transport via diffusion (extracellular to periplasm) | Hypoxanthine [extraorganism] <=> Hypoxanthine [periplasm] | several | - | - | -
Proton transport via diffusion (extracellular to periplasm) | H+ [extraorganism] <=> H+ [periplasm] | several | - | - | -
L-isoleucine transport via diffusion (extracellular to periplasm) | ile-L [extraorganism] <=> ile-L [periplasm] | several | - | - | -
IMP transport via diffusion (extracellular to periplasm) | IMP C10H11N4O8P [extraorganism] <=> IMP C10H11N4O8P [periplasm] | several | - | - | -
Inositol transport via diffusion (extracellular to periplasm) | Myo-Inositol [extraorganism] <=> Myo-Inositol [periplasm] | several | - | - | -
Lactose transport via diffusion (extracellular to periplasm) | Lactose C12H22O11 [extraorganism] <=> Lactose C12H22O11 [periplasm] | several | - | - | -
L-leucine transport via diffusion (extracellular to periplasm) | leu-L [extraorganism] <=> leu-L [periplasm] | several | - | - | -
L-lysine transport via diffusion (extracellular to periplasm) | lys-L [extraorganism] <=> lys-L [periplasm] | several | - | - | -
L-Lyxose transport via diffusion (extracellular to periplasm) | lyx-L [extraorganism] <=> lyx-L [periplasm] | several | - | - | -
L-lactate transport via diffusion (extracellular to periplasm) | lac-L [extraorganism] <=> lac-L [periplasm] | several | - | - | -
D-Malate transport via diffusion (extracellular to periplasm) | mal-D [extraorganism] <=> mal-D [periplasm] | several | - | - | -
Malate transport via diffusion (extracellular to periplasm) | mal-L [extraorganism] <=> mal-L [periplasm] | several | - | - | -
2-O-alpha-mannosyl-D-glycerate transport via diffusion (extracellular to periplasm) | 2(alpha-D-Mannosyl)-D-glycerate [extraorganism] <=> 2(alpha-D-Mannosyl)-D-glycerate [periplasm] | several | - | - | -
D-mannose transport via diffusion (extracellular to periplasm) | D-Mannose [extraorganism] <=> D-Mannose [periplasm] | several | - | - | -
Melibiose transport via diffusion (extracellular to periplasm) | Melibiose C12H22O11 [extraorganism] <=> Melibiose C12H22O11 [periplasm] | several | - | - | -
D-methionine transport via diffusion (extracellular to periplasm) | met-D [extraorganism] <=> met-D [periplasm] | several | - | - | -
L-methionine S-oxide diffusion (extracellular) | metsox-S-L [extraorganism] <=> metsox-S-L [periplasm] | several | - | - | -
L-methionine R-oxide diffusion (extracellular) | metsox-R-L [extraorganism] <=> metsox-R-L [periplasm] | several | - | - | -
S-methyl-L-methionine transport via diffusion (extracellular to periplasm) | S-Methyl-L-methionine [extraorganism] <=> S-Methyl-L-methionine [periplasm] | several | - | - | -
Molybdate transport via diffusion (extracellular to periplasm) | Molybdate [extraorganism] <=> Molybdate [periplasm] | several | - | - | -
Methanesulfonate transport via diffusion (extracellular to periplasm) | Methanesulfonate [extraorganism] <=> Methanesulfonate [periplasm] | several | - | - | -
Nicotinic acid transport via diffusion (extracellular to periplasm) | Nicotinate [extraorganism] <=> Nicotinate [periplasm] | several | - | - | -
Sodium transport via diffusion (extracellular to periplasm) | Sodium [extraorganism] <=> Sodium [periplasm] | several | - | - | -
Ammonia transport via diffusion (extracellular to periplasm) | Ammonium [extraorganism] <=> Ammonium [periplasm] | several | - | - | -
Nickel transport via diffusion (extracellular to periplasm) | Nickel [extraorganism] <=> Nickel [periplasm] | several | - | - | -
NMN transport via diffusion (extracellular to periplasm) | NMN C11H14N2O8P [extraorganism] <=> NMN C11H14N2O8P [periplasm] | several | - | - | -
Nitrite transport via diffusion (extracellular to periplasm) | Nitrite [extraorganism] <=> Nitrite [periplasm] | several | - | - | -
Nitrate transport via diffusion (extracellular to periplasm) | Nitrate [extraorganism] <=> Nitrate [periplasm] | several | - | - | -
Nitric oxide transport via diffusion (extracellular to periplasm) | Nitric oxide [extraorganism] <=> Nitric oxide [periplasm] | several | - | - | -
Superoxide anion transport via diffusion (extracellular to periplasm) | Superoxide anion [extraorganism] <=> Superoxide anion [periplasm] | several | - | - | -
Ornithine transport via diffusion (extracellular to periplasm) | Ornithine [extraorganism] <=> Ornithine [periplasm] | several | - | - | -
Orotate transport via diffusion (extracellular to periplasm) | Orotate C5H3N2O4 [extraorganism] <=> Orotate C5H3N2O4 [periplasm] | several | - | - | -
Phenethylacetaldehyde transport via diffusion (extracellular to periplasm) | Phenylacetaldehyde [extraorganism] <=> Phenylacetaldehyde [periplasm] | several | - | - | -
Phenethylamine transport via diffusion (extracellular to periplasm) | Phenethylamine [extraorganism] <=> Phenethylamine [periplasm] | several | - | - | -
Propanal transport via diffusion (extracellular to periplasm) | Propanal [extraorganism] <=> Propanal [periplasm] | several | - | - | -
3-phenylpropionate transport via diffusion (extracellular to periplasm) | Phenylpropanoate [extraorganism] <=> Phenylpropanoate [periplasm] | several | - | - | -
L-Prolinylglycine transport via diffusion (extracellular to periplasm) | L-Prolinylglycine [extraorganism] <=> L-Prolinylglycine [periplasm] | several | - | - | -
Phospho-L-serine transport via diffusion (extracellular to periplasm) | pser-L [extraorganism] <=> pser-L [periplasm] | several | - | - | -
Putrescine transport via diffusion (extracellular to periplasm) | Putrescine [extraorganism] <=> Putrescine [periplasm] | several | - | - | -
Ribose 5-phosphate transport via diffusion (extracellular to periplasm) | Alpha-D-Ribose 5-phosphate [extraorganism] <=> Alpha-D-Ribose 5-phosphate [periplasm] | several | - | - | -
Ribose transport via diffusion (extracellular to periplasm) | rib-D [extraorganism] <=> rib-D [periplasm] | several | - | - | -
L-serine transport via diffusion (extracellular to periplasm) | ser-L [extraorganism] <=> ser-L [periplasm] | several | - | - | -
Sulfite transport via diffusion (extracellular to periplasm) | Sulfite [extraorganism] <=> Sulfite [periplasm] | several | - | - | -
Spermidine transport via diffusion (extracellular to periplasm) | Spermidine [extraorganism] <=> Spermidine [periplasm] | several | - | - | -
Succinate transport via diffusion (extracellular to periplasm) | Succinate [extraorganism] <=> Succinate [periplasm] | several | - | - | -
Tartrate transport via diffusion (extracellular to periplasm) | tartr-L [extraorganism] <=> tartr-L [periplasm] | several | - | - | -
Taurine transport via diffusion (extracellular to periplasm) | Taurine C2H7NO3S [extraorganism] <=> Taurine C2H7NO3S [periplasm] | several | - | - | -
Thymidine transport via diffusion (extracellular to periplasm) | Thymidine C10H14N2O5 [extraorganism] <=> Thymidine C10H14N2O5 [periplasm] | several | - | - | -
Thiamine transport via diffusion (extracellular to periplasm) | Thiamin [extraorganism] <=> Thiamin [periplasm] | several | - | - | -
Phospho-L-threonine transport via diffusion (extracellular to periplasm) | L-Threonine O-3-phosphate [extraorganism] <=> L-Threonine O-3-phosphate [periplasm] | several | - | - | -
Thymine transport via diffusion (extracellular to periplasm) | Thymine C5H6N2O2 [extraorganism] <=> Thymine C5H6N2O2 [periplasm] | several | - | - | -
Trimethylamine N-oxide transport via diffusion (extracellular to periplasm) | Trimethylamine N-oxide [extraorganism] <=> Trimethylamine N-oxide [periplasm] | several | - | - | -
Trehalose transport via diffusion (extracellular to periplasm) | Trehalose [extraorganism] <=> Trehalose [periplasm] | several | - | - | -
Thiosulfate transport via diffusion (extracellular to periplasm) | Thiosulfate [extraorganism] <=> Thiosulfate [periplasm] | several | - | - | -
Phopho-L-tyrosine transport via diffusion (extracellular to periplasm) | Phosphotyrosine [extraorganism] <=> Phosphotyrosine [periplasm] | several | - | - | -
L-tyrosine transport via diffusion (extracellular to periplasm) | tyr-L [extraorganism] <=> tyr-L [periplasm] | several | - | - | -
UDP-N-acetyl-D-glucosamine transport via diffusion (extracellular to periplasm) | UDP-N-acetyl-D-glucosamine [extraorganism] <=> UDP-N-acetyl-D-glucosamine [periplasm] | several | - | - | -
UDP-D-glucuronate transport via diffusion (extracellular to periplasm) | UDP-D-glucuronate [extraorganism] <=> UDP-D-glucuronate [periplasm] | several | - | - | -
UDPglucose transport via diffusion (extracellular to periplasm) | UDPglucose [extraorganism] <=> UDPglucose [periplasm] | several | - | - | -
UMP transport via diffusion (extracellular to periplasm) | UMP C9H11N2O9P [extraorganism] <=> UMP C9H11N2O9P [periplasm] | several | - | - | -
Uracil transport via diffusion (extracellular to periplasm) | Uracil [extraorganism] <=> Uracil [periplasm] | several | - | - | -
Urea transport via diffusion (extracellular to periplasm) | Urea CH4N2O [extraorganism] <=> Urea CH4N2O [periplasm] | several | - | - | -
Xanthine transport via diffusion (extracellular to periplasm) | Xanthine [extraorganism] <=> Xanthine [periplasm] | several | - | - | -
Xanthosine transport via diffusion (extracellular to periplasm) | Xanthosine [extraorganism] <=> Xanthosine [periplasm] | several | - | - | -
L-xylulose transport via diffusion (extracellular to periplasm) | xylu-L [extraorganism] <=> xylu-L [periplasm] | several | - | - | -